Purine metabolism in Gardnerella vaginalis
Subsystem of 2702.424 (emmamglass/bacterialvaginosis_interactions), a genome-scale metabolic model of Gardnerella vaginalis. It holds 61 reactions and 56 genes.
The model file names no subsystems; reactions are grouped by the subsystem or pathway that their identifiers have in BiGG, VMH, KEGG or MetaCyc, so a group may be only a fragment of its pathway.
Gene identifiers with a prefix, such as gva:HMPREF0424_0607, appear to be sequence matches in KEGG and can belong to other species.

1. GTP:pyruvate 2-O-phosphotransferase (rxn35442_c), EC 2.7.1.40
   GDP + Phosphoenolpyruvate + H+ ⇌ Pyruvate + GTP  (cytosol)
   Genes: gva:HMPREF0424_0607

2. dATP:pyruvate O2-phosphotransferase (rxn35430_c), EC 2.7.1.40
   dGDP + Phosphoenolpyruvate + H+ ⇌ dGTP + Pyruvate  (cytosol)
   Genes: gva:HMPREF0424_0607

3. dATP:pyruvate 2-O-phosphotransferase (rxn35439_c), EC 2.7.1.40
   dADP + Phosphoenolpyruvate + H+ ⇌ dATP + Pyruvate  (cytosol)
   Genes: gva:HMPREF0424_0607

4. 2'-Deoxyguanosine 5'-triphosphate diphosphohydrolase (rxn32974_c), EC 3.6.1.-, 3.6.1.19
   H2O + dGTP → dGMP + PPi + 2 H+  (cytosol)
   Genes: gva:HMPREF0424_0340 or cst:CLOST_0588 or hadh:FRZ61_49710

5. 2'-Deoxyguanosine 5'-monophosphate phosphohydrolase (rxn32378_c), EC 3.1.3.5
   H2O + dGMP → Deoxyguanosine + Phosphate  (cytosol)
   Genes: bana:BARAN1_0251

6. dGTP triphosphohydrolase (rxn01352_c), EC 3.1.5.1
   H2O + dGTP ⇌ Triphosphate + Deoxyguanosine + H+  (cytosol)
   Genes: gva:HMPREF0424_1051

7. Dgmp Phosphotransferase (rxn32939_c), EC 2.7.4.12, 2.7.4.8
   ATP + H+ + dGMP ⇌ ADP + dGDP  (cytosol)
   Genes: gva:HMPREF0424_0915

8. 2'-Deoxyguanosine 5'-diphosphate:oxidized-thioredoxin (rxn30429_c), EC 1.17.4.1
   GDP + trdrd ⇌ H2O + dGDP + trdox  (cytosol)
   Genes: gva:HMPREF0424_0176 or kcr:Kcr_0134 or gvg:HMPREF0421_21332

9. 2'-Deoxyadenosine 5'-diphosphate:oxidized-thioredoxin (rxn30428_c), EC 1.17.4.1
   ADP + trdrd ⇌ H2O + dADP + trdox  (cytosol)
   Genes: gva:HMPREF0424_0176 or kcr:Kcr_0134 or gvg:HMPREF0421_21332

10. Atp:Damp Phosphotransferase (rxn32473_c), EC 2.7.4.11, 2.7.4.3
   ATP + H+ + dAMP ⇌ ADP + dADP  (cytosol)
   Genes: gva:HMPREF0424_0272

11. 3.6.4.9-RXN (rxn38233_c), EC 3.6.1.15, 3.6.1.3, 3.6.1.5
   H2O + ATP → ADP + Phosphate + H+  (cytosol)
   Genes: opr:Ocepr_0567 or cki:Calkr_2296 or saf:SULAZ_1426 or sta:STHERM_c14920

12. Adenylate Cyclase, Nucleus (rxn35429_c), EC 4.6.1.1
   ATP → cAMP + PPi + H+  (cytosol)
   Genes: aba:Acid345_2395 or same:SAMCFNEI73_pA0217 or rhl:LPU83_pLPU83d0820 or ter:Tery_3412 or arp:NIES39_A07050

13. Guanylate Cyclase, Nucleus (rxn35443_c), EC 4.6.1.1, 4.6.1.2
   GTP → cGMP + PPi + H+  (cytosol)
   Genes: aba:Acid345_2395 or same:SAMCFNEI73_pA0217 or rhl:LPU83_pLPU83d0820 or ter:Tery_3412 or arp:NIES39_A07050

14. 2'-Deoxyinosine-5'-triphosphate pyrophosphohydrolase (rxn02518_c), EC 3.6.1.-, 3.6.1.19
   dITP + H2O → dIMP + PPi + 2 H+  (cytosol)
   Genes: gva:HMPREF0424_0340 or cst:CLOST_0588 or hadh:FRZ61_49710

15. GTP diphosphohydrolase (diphosphate-forming) (rxn33568_c), EC 3.6.1.19, 3.6.1.8
   H2O + GTP → GMP + PPi + 2 H+  (cytosol)
   Genes: gva:HMPREF0424_0340 or cst:CLOST_0588 or hadh:FRZ61_49710

16. 5'-AMP nucleotidase (rxn30908_c), EC 3.1.3.5
   H2O + GMP ⇌ Guanosine + Phosphate  (cytosol)
   Genes: bana:BARAN1_0251

17. Guanosine ribohydrolase (rxn15229_c), EC 3.2.2.1
   H2O + Guanosine ⇌ Guanine + beta-D-Ribofuranose  (cytosol)
   Genes: gva:HMPREF0424_0577 or gvg:HMPREF0421_21146

18. Guanine Deaminase (rxn33256_c), EC 3.5.4.3
   Guanine + H2O + H+ → XAN + NH3  (cytosol)
   Genes: rru:Rru_A0650

19. RXN0-363 (rxn32246_c), EC 3.2.2.1, 3.2.2.8
   H2O + Xanthosine ⇌ D-Ribose + XAN  (cytosol)
   Genes: gva:HMPREF0424_0577 or gvg:HMPREF0421_21146

20. Xmp:Pyrophosphate Phosphoribosyltransferase (rxn33365_c), EC 2.4.2.22, 2.4.2.8
   PRPP + XAN → PPi + H+ + XMP  (cytosol)
   Genes: gva:HMPREF0424_0364 or gva:HMPREF0424_1133

21. IMP dehydrogenase (rxn27944_c), EC 1.1.1.205
   H2O + NAD + IMP ⇌ NADH + H+ + XMP  (cytosol)
   Genes: gva:HMPREF0424_1082 or gva:HMPREF0424_0814

22. Xanthosine 5'-Phosphate Phosphohydrolase (rxn33762_c), EC 3.1.3.5
   H2O + XMP → Xanthosine + Phosphate  (cytosol)
   Genes: bana:BARAN1_0251

23. Gmp Synthetase (rxn27919_c), EC 6.3.4.1, 6.3.5.2
   ATP + NH3 + XMP → PPi + AMP + 3 H+ + GMP  (cytosol)
   Genes: gva:HMPREF0424_0626

24. Guanylate Kinase (rxn32176_c), EC 2.7.4.8
   ATP + H+ + GMP ⇌ ADP + GDP  (cytosol)
   Genes: gva:HMPREF0424_0915

25. GMP synthase (rxn38134_c), EC 6.3.5.2
   H2O + ATP + L-Glutamine + XMP → PPi + AMP + L-Glutamate + 3 H+ + GMP  (cytosol)
   Genes: gva:HMPREF0424_0626

26. Diphosphate 5-Phospho-Alpha-D-Ribosyltransferase (rxn32386_c), EC 2.4.2.22, 2.4.2.7, 2.4.2.8
   PRPP + Guanine → PPi + H+ + GMP  (cytosol)
   Genes: gva:HMPREF0424_0834 or gva:HMPREF0424_0364 or syf:Synpcc7942_2454 or gva:HMPREF0424_1133

27. Inosinase (rxn37600_c), EC 3.2.2.1, 3.2.2.2
   H2O + Inosine ⇌ HYXN + beta-D-Ribofuranose  (cytosol)
   Genes: gva:HMPREF0424_0577 or gvg:HMPREF0421_21146

28. Hypoxanthine Phosphoribosyltransferase (rxn32969_c), EC 2.4.2.8
   PRPP + HYXN → PPi + H+ + IMP  (cytosol)
   Genes: gva:HMPREF0424_1133

29. 5'-AMP nucleotidase (rxn30907_c), EC 3.1.3.5, 3.1.3.99
   H2O + IMP ⇌ Inosine + Phosphate  (cytosol)
   Genes: bana:BARAN1_0251

30. ADENYLOSUCCINATE-SYNTHASE-RXN (rxn27686_c), EC 6.3.4.4
   GTP + L-Aspartate + IMP → Adenylosuccinate + Phosphate + GDP + 2 H+  (cytosol)
   Genes: gva:HMPREF0424_0115

31. 6-N-(1,2-dicarboxyethyl)AMP AMP-lyase (rxn27708_c), EC 4.3.2.2
   Adenylosuccinate ⇌ AMP + Fumarate  (cytosol)
   Genes: gva:HMPREF0424_0707

32. 6-N-(1,2-Dicarboxyethyl)Amp Amp-Lyase (rxn35698_c), EC 4.3.2.2
   SAICAR ⇌ Fumarate + AICAR  (cytosol)
   Genes: gva:HMPREF0424_0707

33. 10-Formyltetrahydrofolate:5'-phosphoribosyl-5-amino-4- (rxn27692_c), EC 2.1.2.3
   10-Formyltetrahydrofolate + AICAR ⇌ Tetrahydrofolate + FAICAR  (cytosol)
   Genes: gva:HMPREF0424_0832

34. Phosphoribosylglycinamide Formyltransferase (rxn32750_c), EC 2.1.2.2
   10-Formyltetrahydrofolate + GAR ⇌ H+ + Tetrahydrofolate + N-Formyl-GAR  (cytosol)
   Genes: gva:HMPREF0424_1029

35. Phosphoribosylformylglycinamidine Synthase (rxn32174_c), EC 6.3.5.3
   H2O + ATP + L-Glutamine + N-Formyl-GAR → ADP + Phosphate + L-Glutamate + H+ + 5'-Phosphoribosylformylglycinamidine  (cytosol)
   Genes: gva:HMPREF0424_1031

36. Phosphoribosylformylglycinamidine Cyclo-Ligase (rxn32851_c), EC 6.3.3.1
   5'-Phosphoribosylformylglycinamidine + ATP ⇌ ADP + Phosphate + H+ + AIR  (cytosol)
   Genes: clt:CM240_2724 or ruk:A4V00_16220 or gva:HMPREF0424_1033 or erm:EYR00_11420

37. 5-Amino-1-(5-Phospho-D-Ribosyl)Imidazole:Carbon-Dioxide Ligase (Adp-Forming) (rxn05114_c), EC 6.3.4.18
   H2CO3 + AIR + ATP → 5-phosphoribosyl-5-carboxyaminoimidazole + ADP + Phosphate + 2 H+  (cytosol)
   Genes: gva:HMPREF0424_1039

38. IMP 1,2-hydrolase (decyclizing) (rxn30710_c), EC 2.1.2.3, 3.5.4.10
   FAICAR → H2O + IMP  (cytosol)
   Genes: gva:HMPREF0424_0832

39. N-Ribosyladenine Ribohydrolase (rxn37586_c), EC 3.2.2.1, 3.2.2.7
   H2O + Adenosine ⇌ Adenine + beta-D-Ribofuranose  (cytosol)
   Genes: gva:HMPREF0424_0577 or gvg:HMPREF0421_21146

40. ADENPRIBOSYLTRAN-RXN (rxn38024_c), EC 2.4.2.7, 2.4.2.8
   Adenine + PRPP → PPi + AMP + H+  (cytosol)
   Genes: gva:HMPREF0424_0834 or syf:Synpcc7942_2454 or gva:HMPREF0424_1133

41. Amp Phosphoribohydrolase (rxn15018_c), EC 3.2.2.4
   H2O + AMP ⇌ alpha-D-Ribose 5-phosphate + Adenine  (cytosol)
   Genes: prag:EKN56_03970

42. Inosine 5'-triphosphate pyrophosphohydrolase (rxn32148_c), EC 3.6.1.-, 3.6.1.19, 3.6.1.8
   ITP + H2O → PPi + 2 H+ + IMP  (cytosol)
   Genes: gva:HMPREF0424_0340 or cst:CLOST_0588 or hadh:FRZ61_49710

43. Glutamine Ribosylpyrophosphate 5-Phosphate Amidotransferase (rxn28100_c), EC 2.4.2.14
   PRPP + H2O + L-Glutamine → 5-Phosphoribosylamine + PPi + L-Glutamate + H+  (cytosol)
   Genes: gva:HMPREF0424_1032

44. Phosphoribosylglycinamide Synthetase (rxn27916_c), EC 6.3.4.13
   ATP + Glycine + 5-Phosphoribosylamine → ADP + Phosphate + H+ + GAR  (cytosol)
   Genes: gva:HMPREF0424_1034

45. Sulfate Adenylyltransferase (rxn33490_c), EC 2.7.7.4
   APS + PPi → Sulfate + ATP  (cytosol)
   Genes: rpe:RPE_1761 or pmob:HG718_01310 or rpd:RPD_1153 or gak:X907_0578 or abq:ABAZ39_06030

46. Adenylylsulfate Kinase (rxn27688_c), EC 2.7.1.25
   ATP + APS ⇌ 3-phosphoadenylylsulfate + ADP + H+  (cytosol)
   Genes: rpe:RPE_1761 or pmob:HG718_01310 or rpd:RPD_1153 or gak:X907_0578 or abq:ABAZ39_06030

47. 5'-Nucleotidase (rxn31973_c), EC 3.1.3.5
   H2O + AMP → Adenosine + Phosphate  (cytosol)
   Genes: bana:BARAN1_0251

48. 2'-Deoxyadenosine 5'-monophosphate phosphohydrolase (rxn33474_c), EC 3.1.3.5
   dAMP + H2O → Deoxyadenosine + Phosphate  (cytosol)
   Genes: bana:BARAN1_0251

49. 1-(5'-Phosphoribosyl)-5-Amino-4-Imidazolecarboxamide:Pyrophosphate Phosphoribosyltransferase (rxn03039_c), EC 2.4.2.7
   5-Amino-4-imidazolecarboxyamide + PRPP → AICAR + PPi + H+  (cytosol)
   Genes: gva:HMPREF0424_0834 or syf:Synpcc7942_2454

50. Phosphoribosylaminoimidazole-Succinocarboxamide Synthetase (rxn37546_c), EC 6.3.2.6
   5'-Phosphoribosyl-4-carboxy-5-aminoimidazole + ATP + L-Aspartate → SAICAR + ADP + Phosphate + 2 H+  (cytosol)
   Genes: gva:HMPREF0424_1030

51. P1,P4-Bis(5'-nucleosyl)-tetraphosphate nucleotidohydrolase (rxn02020_c), EC 3.6.1.17
   XppppX + H2O → H+ + XMP + XTP  (cytosol)
   Genes: ruk:A4V00_00475 or pas:Pars_2202

52. XTP pyrophosphohydrolase (rxn01962_c), EC 3.6.1.-, 3.6.1.19, 3.6.1.66
   XTP + H2O → XMP + PPi + 2 H+  (cytosol)
   Genes: gva:HMPREF0424_0340 or cst:CLOST_0588 or hadh:FRZ61_49710

53. Bis(5'-Nucleosyl)-Tetraphosphatase (Asymmetrical) (rxn32324_c), EC 3.6.1.17
   GppppG + H2O → GTP + H+ + GMP  (cytosol)
   Genes: ruk:A4V00_00475 or pas:Pars_2202

54. Adenylokinase (rxn27685_c), EC 2.7.4.3
   ATP + AMP + H+ ⇌ 2 ADP  (cytosol)
   Genes: gva:HMPREF0424_0272

55. APS:ATP adenylyltransferase (rxn35431_c), EC 2.7.7.53
   ATP + APS → Sulfate + H+ + AppppA  (cytosol)
   Genes: cef:CE0265

56. P1,P4-Bis(5'-Adenosyl)-Tetraphosphate Adenylohydrolase (rxn00133_c), EC 3.6.1.17, 3.6.1.61
   AppppA + H2O ⇌ ATP + AMP + H+  (cytosol)
   Genes: ruk:A4V00_00475 or pas:Pars_2202

57. ADP:ATP adenylyltransferase (rxn35428_c), EC 2.7.7.53
   ATP + ADP → Phosphate + H+ + AppppA  (cytosol)
   Genes: cef:CE0265

58. Gtp Diphosphokinase (rxn33193_c), EC 2.7.6.5
   ATP + GTP ⇌ AMP + 2 H+ + Guanosine 5'-triphosphate,3'-diphosphate  (cytosol)
   Genes: gva:HMPREF0424_0704 or gva:HMPREF0424_1091

59. Guanosine-5'-Triphosphate,3'-Diphosphate Pyrophosphatase (rxn33412_c), EC 3.6.1.11, 3.6.1.40
   Guanosine 5'-triphosphate,3'-diphosphate + H2O → Guanosine 3',5'-bis(diphosphate) + Phosphate + H+  (cytosol)
   Genes: gva:HMPREF0424_0667

60. Guanosine-3',5'-bis(diphosphate) 3'-pyrophosphohydrolase (rxn33062_c), EC 3.1.7.2
   H2O + Guanosine 3',5'-bis(diphosphate) → PPi + GDP  (cytosol)
   Genes: gva:HMPREF0424_0704

61. 5-carboxyamino-1-(5-phospho-D-ribosyl)imidazole carboxymutase (rxn05115_c), EC 5.4.99.18
   5'-Phosphoribosyl-4-carboxy-5-aminoimidazole → H+ + 5-phosphoribosyl-5-carboxyaminoimidazole  (cytosol)
   Genes: gva:HMPREF0424_1038

Genes: gva:HMPREF0424_0832, gva:HMPREF0424_1039, gva:HMPREF0424_0607, opr:Ocepr_0567, cki:Calkr_2296, saf:SULAZ_1426, sta:STHERM_c14920, aba:Acid345_2395, same:SAMCFNEI73_pA0217, rhl:LPU83_pLPU83d0820, ter:Tery_3412, arp:NIES39_A07050, gva:HMPREF0424_0667, gva:HMPREF0424_0176, kcr:Kcr_0134, gvg:HMPREF0421_21332, gva:HMPREF0424_0340, cst:CLOST_0588, hadh:FRZ61_49710, gva:HMPREF0424_1082, gva:HMPREF0424_0814, rru:Rru_A0650, gva:HMPREF0424_1029, gva:HMPREF0424_1032, rpe:RPE_1761, pmob:HG718_01310, rpd:RPD_1153, gak:X907_0578, abq:ABAZ39_06030, bana:BARAN1_0251, gva:HMPREF0424_1034, clt:CM240_2724, ruk:A4V00_16220, gva:HMPREF0424_1033, erm:EYR00_11420, gva:HMPREF0424_0834, syf:Synpcc7942_2454, gva:HMPREF0424_1133, gva:HMPREF0424_0364, gva:HMPREF0424_0115, gva:HMPREF0424_1030, ruk:A4V00_00475, pas:Pars_2202, gva:HMPREF0424_0272, gva:HMPREF0424_0577, gvg:HMPREF0421_21146, cef:CE0265, gva:HMPREF0424_0704, gva:HMPREF0424_1091, gva:HMPREF0424_0707, gva:HMPREF0424_1038, gva:HMPREF0424_1051, gva:HMPREF0424_0626, prag:EKN56_03970, gva:HMPREF0424_1031, gva:HMPREF0424_0915